One subsystem of The Consensus Genome-Scale Metabolic Model of Yeast (hongzhonglu/digital_cell_course), a genome-scale metabolic model of Saccharomyces cerevisiae S288C: 13 reactions and 21 genes.

- 2 glutathione + hydrogen peroxide → glutathione disulfide + 2 H2O in the mitochondrion. glutathione peroxidase, mitochondria, encoded by GRX5. PMID 12138088. rxnDirection curated (PR #227)
- H+ + hydrogen peroxide + TRX1 → 2 H2O + TRX1 disulphide in the mitochondrion. hydrogen peroxide reductase (thioredoxin) (EC 1.11.1.15), encoded by PRX1 and TRX3. PMID 10821871. MetaNetX ID curated (PR #220) | model.S(606,436) curated (PR #222)
- H+ + hydrogen peroxide + TRX1 → 2 H2O + TRX1 disulphide in the peroxisome. hydrogen peroxide reductase (thioredoxin) (EC 1.11.1.15), encoded by (TRX2 and AHP1) or (TRX1 and AHP1). PMID 14640681. MetaNetX ID curated (PR #220) | model.S(608,437) curated (PR #222)
- H+ + hydrogen peroxide + TRX1 → 2 H2O + TRX1 disulphide in the nucleus. thioredoxin (EC 1.11.1.15), encoded by (TRX2 and DOT5) or (DOT5 and TRX1). PMID 12730197. MetaNetX ID curated (PR #220) | model.S(607,795) curated (PR #222)
- NADPH + TRX1 disulphide → NADP(+) + TRX1 in the cytoplasm. thioredoxin reductase (NADPH) (EC 1.8.1.9), encoded by (TRR1 and TRX2) or (TRR1 and TRX1) or TRR1. alternative MetaNetX ID MNXR137353 (PR #220) | model.S(601,796) curated (PR #222)
- H2O + R-S-Cysteinylglycine ⇌ L-glycine + S-Substituted L-cysteine in the cytoplasm. Cys-Gly metallodipeptidase DUG1 (EC 3.4.13.-) (Deficient in utilization of glutathione protein 1) (GSH degradosomal complex subunit DUG1), encoded by DUG1. added after new annotation (PR #142)
- ATP + L-gamma-glutamyl-L-cysteine + L-glycine → ADP + glutathione + H+ + phosphate in the cytoplasm. glutathione synthetase (EC 6.3.2.3), encoded by GSH2.
- 2 glutathione + hydrogen peroxide → glutathione disulfide + 2 H2O in the cytoplasm. glutathione peridoxase (EC 1.11.1.15, 1.11.1.9), encoded by URE2 or GPX2 or GRX1 or GRX2 or HYR1 or GPX1. rxnDirection curated (PR #227)
- 2 glutathione + dehydroascorbate ⇌ glutathione disulfide + ascorbate in the cytoplasm. glutathione:dehydroascorbate oxidoreductase (EC 2.5.1.18, 1.8.5.1), encoded by ECM4. added after new annotation (PR #142) | MetaNetX ID curated (PR #220)
- glutathione → L-cysteinylglycine + 5-oxo-L-proline in the cytoplasm. Glutathione-specific gamma-glutamylcyclotransferase (Gamma-GCG) (EC 4.3.2.-), encoded by GCG1. added after new annotation (PR #142)
- H2O + L-cysteinylglycine ⇌ L-cysteine + L-glycine in the cytoplasm. L-cysteinylglycine dipeptidase (EC 3.4.13.-), encoded by DUG1. added after new annotation (PR #142)
- glutathione + RX ⇌ HX + R-S-glutathione in the cytoplasm. Glutathione S-transferase 1 (EC 2.5.1.18) (GST-I), encoded by GTO3 or ECM4. added after new annotation (PR #142) | MetaNetX ID curated (PR #220)
- S-adenosylmethioninamine + cadaverine → 5'-S-methyl-5'-thioadenosine + H+ + aminopropylcadaverine in the cytoplasm. S-adenosylmethioninamine:cadaverine 3-aminopropyltransferase (EC 2.5.1.16), encoded by SPE3 or SPE4. New rxns from databases curation (PR #304)

Genes: URE2, GPX2, GRX1, GRX2, HYR1, GPX1, GRX5, GSH2, PRX1, TRX3, TRX2, AHP1, TRX1, DOT5, TRR1, GCG1, GTO3, ECM4, DUG1, SPE3, SPE4

Subsystem: Glutathione metabolism